# NAD Salvage (SMP0412638)

Organism: Escherichia coli O127:H6 str. E2348/69
Category: Metabolite Pathway / Metabolic
Propagated by homology from SMP0000850

## Summary
NAD molecules have a relatively short half-life. NAD can be degraded by enzymes, and the degraded NAD molecule can be recouped by NAD salvage cycles. NAD salvage cycles can be used for recycling degraded NAD products such as nicotinamide and nicotinamide D-ribonucleotide. NAD salvage cycles can also be used for absorption of exogenous NAD+. NAD reacts spontaneously with water resulting in the release of hydrogen ion, AMP and beta-nicotinamide D-ribonucleotide. This enzyme can either interact spontaneously with water resulting in the release of D-ribofuranose 5-phosphate, hydrogen ion and Nacinamide. On the other hand beta-nicotinamide D-ribonucleotide can also react with water through NMN amidohydrolase resulting in ammonium, and Nicotinate beta-D-ribonucleotide. Also it can interact with water spontaneously resulting in the release of phosphate resulting in a Nicotinamide riboside. Niacinamide interacts with water through a nicotinamidase resulting in a release of ammonium and nicotinic acid. Nicotinic acid interacts with water and phosphoribosyl pyrophosphate through an ATP driven nicotinate phosphoribosyltransferase resulting in the release of ADP, pyrophosphate and phosphate and nicotinate beta-D-ribonucleotide. Nicotinamide riboside interacts with an ATP driven NadR DNA-binding transcriptional repressor and NMN adenylyltransferase (Escherichia coli) resulting in a ADP, hydrogen ion and beta-nicotinamide D-ribonucleotide. The latter interacts with ATP and hydrogen ions through NadR DNA-binding transcriptional repressor and NMN adenylyltransferase resulting in pyrophosphate and NAD. Nicotinate beta-D-ribonucleotide is adenylated through the interaction with ATP and a hydrogen ion through a nicotinate-mononucleotide adenylyltransferase resulting in pyrophosphate and Nicotinic acid adenine dinucleotide. Nicotinic acid adenine dinucleotide interacts with L-glutamine and water through an ATP driven NAD synthease, NH3-dependent resulting in AMP, pyrophosphate, hydrogen ion, L-glutamic acid and NAD.

## References
PMID 2670682, PMID 8726014, PMID 9097039, PMID 7476170, PMID 9205837, PMID 9278503, PMID 8905232, PMID 16738553, PMID 7610040, PMID 2211655, PMID 3025172